EMBL GEMs Ruminococcus gauvreauii DSM 19829: Aromatic Compound degradation
Organism: Ruminococcus gauvreauii DSM 19829
6 reactions and 2 genes.
The model file names no subsystems; reactions are grouped by the subsystem or pathway that their identifiers have in BiGG, VMH, KEGG or MetaCyc, so a group may be only a fragment of its pathway.

1. Benzoylsuccinyl-CoA thiolase
   CoA + 4 H+ + O-Succinylbenzoyl-CoA <-> Succinyl-CoA + Benzoyl-CoA  (cytosol)

2. Succinyl:benzoate CoA transferase
   4 H+ + Succinyl-CoA + Benzoate <-> Succinate + Benzoyl-CoA  (cytosol)
   Genes: WP_028528039.1

3. Succinyl:4-hydroxybenzoate CoA transferase
   4-Hydroxybenzoate + Succinyl-CoA <-> Succinate + 4 hydroxybenoyl CoA  (cytosol)
   Genes: WP_028528039.1

4. 4-hydroxybenzoylCoA reducatse
   6 H+ + 4 hydroxybenoyl CoA + Ferredoxin (reduced form 4:2) -> H2O + Benzoyl-CoA + Ferredoxin (oxidized form 4:2)  (cytosol)

5. Benzaldehyde dehydrogenase, EC 1.2.1.29
   H2O + NAD+ + Benzaldehyde -> 2 H+ + NADH + Benzoate  (cytosol)
   Genes: WP_028527568.1

6. VNDH 2, EC 1.2.1.64
   H2O + NAD+ + 4-Hydroxybenzaldehyde -> 4-Hydroxybenzoate + 2 H+ + NADH  (cytosol)
   Genes: WP_028527568.1